C_beijerinckii_791 (DriesClose/Validation-PaRMMoSaHN): pyruvate fermentation to acetate VIII
Organism: an organism or community that the file does not name
3 reactions and 9 genes.

- H+ + Pyruvate + TPP => CO2 + 2-Hydroxyethyl-ThPP in the cytosol. pyruvate:thiamin diphosphate acetaldehydetransferase (decarboxylating) (EC 2.2.1.6, 4.1.3.18), encoded by HFBJIN_01255 and (HFBJIN_01280 or HFBJIN_13655 or HFBJIN_14085 or HFBJIN_14845).
- H2O + NADP + Acetaldehyde => 2 H+ + NADPH + Acetate in the cytosol. Acetaldehyde:NADP+ oxidoreductase (EC 1.2.1.4), encoded by HFBJIN_04055 or HFBJIN_11770 or HFBJIN_13430 or HFBJIN_25270.
- H2O + NADP + 6-Oxohexanoate <=> 2 H+ + NADPH + Adipate in the cytosol. 6-Oxohexanoate:NADP oxidoreductase (EC 1.2.1.4), encoded by HFBJIN_04055 or HFBJIN_11770 or HFBJIN_13430 or HFBJIN_25270.

Genes: HFBJIN_01255, HFBJIN_01280, HFBJIN_13655, HFBJIN_14085, HFBJIN_14845, HFBJIN_04055, HFBJIN_11770, HFBJIN_13430, HFBJIN_25270